Base excision repair - Rhizobium sp. 11515TR
KEGG pathway rhr03410
Organism: Rhizobium sp. 11515TR (Prokaryotes > Bacteria > Alphaproteobacteria > Rhizobium)
Projected from a reference pathway through KEGG orthologs, so not all of it need apply to this organism.
Class: Genetic Information Processing > Replication and repair

Base excision repair (BER) is the predominant DNA damage repair pathway for the processing of small base lesions, derived from oxidation and alkylation damages. BER is normally defined as DNA repair initiated by lesion-specific DNA glycosylases and completed by either of the two sub-pathways: short-patch BER where only one nucleotide is replaced and long-patch BER where 2-13 nucleotides are replaced. Each sub-pathway of BER relies on the formation of protein complexes that assemble at the site of the DNA lesion and facilitate repair in a coordinated fashion. This process of complex formation appears to provide an increase in specificity and efficiency to the BER pathway, thereby facilitating the maintenance of genome integrity by preventing the accumulation of highly toxic repair intermediates.

Genes
  nth (CKA34_18605): endonuclease III [K10773; EC 3.2.2.-, 4.2.99.18]
  CKA34_16975: uracil-DNA glycosylase [K03648; EC 3.2.2.27]
  mutY (CKA34_07875): A/G-specific adenine glycosylase [K03575; EC 3.2.2.31]
  CKA34_12600: 3-methyladenine DNA glycosylase [K03652; EC 3.2.2.21]
  CKA34_05280: DNA-formamidopyrimidine glycosylase [K10563; EC 3.2.2.23, 4.2.99.18]
  CKA34_19205: DNA-3-methyladenine glycosidase [K01247; EC 3.2.2.21]
  CKA34_06985: DNA-3-methyladenine glycosylase I [K01246; EC 3.2.2.20]
  CKA34_04885: double-stranded uracil-DNA glycosylase [K03649; EC 3.2.2.28]
  CKA34_08655: uracil-DNA glycosylase [K21929; EC 3.2.2.27]
  CKA34_20990: uracil-DNA glycosylase [K21929; EC 3.2.2.27]
  CKA34_00545: exodeoxyribonuclease III [K01142; EC 3.1.11.2]
  xth (CKA34_11590): exodeoxyribonuclease III [K01142; EC 3.1.11.2]
  xth (CKA34_30000): exodeoxyribonuclease III [K01142; EC 3.1.11.2]
  CKA34_03980: DNA polymerase I [K02335; EC 2.7.7.7]
  recJ (CKA34_11790): single-stranded-DNA-specific exonuclease RecJ [K07462; EC 3.1.-.-]
  CKA34_14690: DNA ligase (NAD(+)) LigA [K01972; EC 6.5.1.2]
